Cardiolipin Biosynthesis CL(i-14:0/19:0/23:0/25:0) (PW247448)

Organism: Homo sapiens
Category: Metabolic

Summary:
Cardiolipin (CL) is an important component of the inner mitochondrial membrane where it constitutes about 20% of the total lipid composition. It is essential for the optimal function of numerous enzymes that are involved in mitochondrial energy metabolism (Wikipedia). Cardiolipin biosynthesis occurs mainly in the mitochondria, but there also exists an alternative synthesis route for CDP-diacylglycerol that takes place in the endoplasmic reticulum. This second route may supplement this pathway. All membrane-localized enzymes are coloured dark green in the image. First, dihydroxyacetone phosphate (or glycerone phosphate) from glycolysis is used by the cytosolic enzyme glycerol-3-phosphate dehydrogenase [NAD(+)] to synthesize sn-glycerol 3-phosphate. Second, the mitochondrial outer membrane enzyme glycerol-3-phosphate acyltransferase esterifies an acyl-group to the sn-1 position of sn-glycerol 3-phosphate to form 1-acyl-sn-glycerol 3-phosphate (lysophosphatidic acid or LPA). Third, the enzyme 1-acyl-sn-glycerol-3-phosphate acyltransferase converts LPA into phosphatidic acid (PA or 1,2-diacyl-sn-glycerol 3-phosphate) by esterifying an acyl-group to the sn-2 position of the glycerol backbone. PA is then transferred to the inner mitochondrial membrane to continue cardiolipin synthesis. Fourth, magnesium-dependent phosphatidate cytidylyltransferase catalyzes the conversion of PA into CDP-diacylglycerol. Fifth, CDP-diacylglycerol--glycerol-3-phosphate 3-phosphatidyltransferase synthesizes phosphatidylglycerophosphate (PGP). Sixth, phosphatidylglycerophosphatase and protein-tyrosine phosphatase dephosphorylates PGP to form phosphatidylglycerol (PG). Last, cardiolipin synthase catalyzes the synthesis of cardiolipin by transferring a phosphatidyl group from a second CDP-diacylglycerol to PG. It requires a divalent metal cation cofactor.

Proteins:
Glycerol-3-phosphate dehydrogenase [NAD(+)], cytoplasmic (GPD1, P21695); 1-Acyl-sn-glycerol-3-phosphate acyltransferase epsilon (AGPAT5, Q9NUQ2); Phosphatidate cytidylyltransferase 2 (CDS2, O95674); CDP-diacylglycerol--glycerol-3-phosphate 3-phosphatidyltransferase, mitochondrial (PGS1, Q32NB8); Phosphatidylglycerophosphatase and protein-tyrosine phosphatase 1 (PTPMT1, Q8WUK0); Cardiolipin synthase (CRLS1, Q9UJA2); Glycerol-3-phosphate acyltransferase

Genes in the diagram:
GPAM

Metabolites:
Coenzyme A; Cytidine monophosphate; Cytidine triphosphate; Dihydroxyacetone phosphate; Glycerol 3-phosphate; Hydrogen Ion; Isotetradecanoyl-CoA; LysoPA(i-14:0/0:0); NAD; NADH; Nonadecanoyl-CoA; PG(16:0/16:0); Phosphate; Pyrophosphate; Water

Reactions among these elements:
1. Dihydroxyacetone phosphate + NADH => Glycerol 3-phosphate + NAD; catalysed by Glycerol-3-phosphate dehydrogenase [NAD(+)], cytoplasmic (GPD1)
2. Isotetradecanoyl-CoA + Glycerol 3-phosphate => Coenzyme A + LysoPA(i-14:0/0:0); catalysed by Glycerol-3-phosphate acyltransferase (GPAM)

References:
PMID 16678169, PMID 21173190, PMID 22409430, PMID 18238778, PMID 16460752